Cardiolipin Biosynthesis CL(18:1(9Z)/16:1(9Z)/14:0/18:0) (SMP0652104)

Organism: Rattus norvegicus
Category: Metabolite Pathway / Metabolic
Propagated by homology from SMP0214222

Summary:
Cardiolipin (CL) is an important component of the inner mitochondrial membrane where it constitutes about 20% of the total lipid composition. It is essential for the optimal function of numerous enzymes that are involved in mitochondrial energy metabolism (Wikipedia). Cardiolipin biosynthesis occurs mainly in the mitochondria, but there also exists an alternative synthesis route for CDP-diacylglycerol that takes place in the endoplasmic reticulum. This second route may supplement this pathway. All membrane-localized enzymes are coloured dark green in the image. First, dihydroxyacetone phosphate (or glycerone phosphate) from glycolysis is used by the cytosolic enzyme glycerol-3-phosphate dehydrogenase [NAD(+)] to synthesize sn-glycerol 3-phosphate. Second, the mitochondrial outer membrane enzyme glycerol-3-phosphate acyltransferase esterifies an acyl-group to the sn-1 position of sn-glycerol 3-phosphate to form 1-acyl-sn-glycerol 3-phosphate (lysophosphatidic acid or LPA). Third, the enzyme 1-acyl-sn-glycerol-3-phosphate acyltransferase converts LPA into phosphatidic acid (PA or 1,2-diacyl-sn-glycerol 3-phosphate) by esterifying an acyl-group to the sn-2 position of the glycerol backbone. PA is then transferred to the inner mitochondrial membrane to continue cardiolipin synthesis. Fourth, magnesium-dependent phosphatidate cytidylyltransferase catalyzes the conversion of PA into CDP-diacylglycerol. Fifth, CDP-diacylglycerol--glycerol-3-phosphate 3-phosphatidyltransferase synthesizes phosphatidylglycerophosphate (PGP). Sixth, phosphatidylglycerophosphatase and protein-tyrosine phosphatase dephosphorylates PGP to form phosphatidylglycerol (PG). Last, cardiolipin synthase catalyzes the synthesis of cardiolipin by transferring a phosphatidyl group from a second CDP-diacylglycerol to PG. It requires a divalent metal cation cofactor.

References:
PMID 15057822, PMID 22673903, PMID 15489334, PMID 15632090